One subsystem of phaeogem Phytophthora infestans, a genome-scale metabolic model of Phytophthora infestans: 4 reactions and 11 genes.

reaction | equation | compartment | EC | gene rule | PMID
lanosterol O-acyltransferase | oleoyl-CoA + lanosterol => lanosteryl oleate + CoA | cytosol | - | PITG_12278T0 | -
lanosterol esterase | lanosteryl oleate + H2O => lanosterol + oleate + H+ | cytosol | - | (PITG_01272T0 and PITG_01274T0 and PITG_01275T0 and PITG_01423T0 and PITG_01186T0) or (PITG_21995T0 and PITG_09954T0 and PITG_03002T0 and PITG_19790T0 and PITG_02766T0) or (PITG_03002T0 and PITG_02766T0 and PITG_19790T0 and PITG_21995T0) | -
ergosterol O-acyltransferase | oleoyl-CoA + ergosterol => ergosteryl oleate + CoA | cytosol | - | PITG_12278T0 | -
ergosterol esterase | ergosteryl oleate + H2O => ergosterol + oleate + H+ | cytosol | - | (PITG_01272T0 and PITG_01274T0 and PITG_01275T0 and PITG_01423T0 and PITG_01186T0) or (PITG_21995T0 and PITG_09954T0 and PITG_03002T0 and PITG_19790T0 and PITG_02766T0) or (PITG_03002T0 and PITG_02766T0 and PITG_19790T0 and PITG_21995T0) | -

Subsystem: sterol:steryl ester interconversion (yeast)